# Biosynthesis of cofactors - Pseudomonas aeruginosa UCBPP-PA14 (part 2 of 2)
KEGG pathway pau01240
Organism: Pseudomonas aeruginosa UCBPP-PA14 (Prokaryotes > Bacteria > other Gammaproteobacteria > Pseudomonas)
Projected from a reference pathway through KEGG orthologs, so not all of it need apply to this organism.

Coenzyme A biosynthesis, pantothenate => CoA (module M00120, complete in this genome)
3. (R)-4'-Phosphopantothenoyl-L-cysteine => Pantetheine 4'-phosphate. (R)-4'-Phosphopantothenoyl-L-cysteine <=> Pantetheine 4'-phosphate + CO2 (R03269, EC 4.1.1.36). Catalysed by phosphopantothenoylcysteine decarboxylase / phosphopantothenate---cysteine ligase: coaC.
4. Pantetheine 4'-phosphate => Dephospho-CoA. ATP + Pantetheine 4'-phosphate <=> Diphosphate + Dephospho-CoA (R03035, EC 2.7.7.3). Catalysed by pantetheine-phosphate adenylyltransferase: coaD (PA14_04760).
5. Dephospho-CoA => CoA. ATP + Dephospho-CoA <=> ADP + CoA (R00130, EC 2.7.1.24). Catalysed by dephospho-CoA kinase: coaE (PA14_58780).

Biotin biosynthesis, pimeloyl-ACP/CoA => biotin (module M00123, complete in this genome)
1. Pimeloyl-[acyl-carrier protein] => 8-Amino-7-oxononanoate. Pimeloyl-[acyl-carrier protein] + L-Alanine <=> 8-Amino-7-oxononanoate + Acyl-carrier protein + CO2 (R10124, EC 2.3.1.47). Catalysed by 8-amino-7-oxononanoate synthase: bioF (PA14_06510).
2. New starting compound: Pimeloyl-CoA => 8-Amino-7-oxononanoate. Pimeloyl-CoA + L-Alanine <=> 8-Amino-7-oxononanoate + CoA + CO2 (R03210, EC 2.3.1.47). Catalysed by 8-amino-7-oxononanoate synthase: bioF.
3. 8-Amino-7-oxononanoate => 7,8-Diaminononanoate. S-Adenosyl-L-methionine + 8-Amino-7-oxononanoate <=> S-Adenosyl-4-methylthio-2-oxobutanoate + 7,8-Diaminononanoate (R03231, EC 2.6.1.62). Catalysed by adenosylmethionine---8-amino-7-oxononanoate aminotransferase: bioA (PA14_05460).
4. 7,8-Diaminononanoate => Dethiobiotin. ATP + 7,8-Diaminononanoate + CO2 <=> ADP + Orthophosphate + Dethiobiotin (R03182, EC 6.3.3.3). Catalysed by dethiobiotin synthetase: bioD (PA14_06570).
5. Dethiobiotin => Biotin. Dethiobiotin + Sulfur donor + 2 S-Adenosyl-L-methionine + 2 e- + 2 H+ <=> Biotin + 2 L-Methionine + 2 5'-Deoxyadenosine (R01078, EC 2.8.1.6). Catalysed by biotin synthase: bioB (PA14_06500).

Molybdenum cofactor biosynthesis, GTP => molybdenum cofactor (module M00880, complete in this genome)
1. GTP => (8S)-3',8-Cyclo-7,8-dihydroguanosine 5'-triphosphate. GTP + S-Adenosyl-L-methionine + Reduced acceptor <=> (8S)-3',8-Cyclo-7,8-dihydroguanosine 5'-triphosphate + 5'-Deoxyadenosine + L-Methionine + Acceptor (R09394, EC 4.1.99.22). Catalysed by GTP 3',8-cyclase: moaA1 (PA14_13850), moaA2 (PA14_44970).
2. (8S)-3',8-Cyclo-7,8-dihydroguanosine 5'-triphosphate => Precursor Z. (8S)-3',8-Cyclo-7,8-dihydroguanosine 5'-triphosphate + H2O <=> Precursor Z + Diphosphate (R11372, EC 4.6.1.17). Catalysed by cyclic pyranopterin monophosphate synthase: moaC (PA14_13230).
3. Precursor Z => Molybdopterin. Precursor Z + 2 Thiocarboxy-[sulfur-carrier protein] <=> Molybdopterin + 2 Sulfur-carrier protein (R09395, EC 2.8.1.12). Catalysed by molybdopterin synthase catalytic subunit: moaE (PA14_13250).
4. Molybdopterin => Adenylated molybdopterin. ATP + Molybdopterin <=> Diphosphate + Adenylated molybdopterin (R09726, EC 2.7.7.75). Catalysed by molybdopterin adenylyltransferase: moaB1 (PA14_13260), moaB2 (PA14_24900).
5. Adenylated molybdopterin => Molybdoenzyme molybdenum cofactor. Adenylated molybdopterin + Molybdate <=> Molybdoenzyme molybdenum cofactor + AMP + H2O (R09735, EC 2.10.1.1). Catalysed by molybdopterin molybdotransferase: moeA1 (PA14_13280), moeA2 (PA14_24910).

Adenine ribonucleotide biosynthesis, IMP => ADP,ATP (module M00049, complete in this genome)
1. IMP => N6-(1,2-Dicarboxyethyl)-AMP. GTP + IMP + L-Aspartate <=> GDP + Orthophosphate + N6-(1,2-Dicarboxyethyl)-AMP (R01135, EC 6.3.4.4). Catalysed by adenylosuccinate synthase: purA (PA14_65230).
2. N6-(1,2-Dicarboxyethyl)-AMP => AMP. N6-(1,2-Dicarboxyethyl)-AMP <=> Fumarate + AMP (R01083, EC 4.3.2.2). Catalysed by adenylosuccinate lyase: PA14_18830, PA14_18850, purB (PA14_30110).
3. AMP => ADP. ATP + AMP <=> 2 ADP (R00127, EC 2.7.4.3). Catalysed by adenylate kinase: adk (PA14_16700).
4. ADP => ATP. ATP + NDP <=> ADP + Nucleoside triphosphate (R00331, EC 2.7.4.6). Catalysed by nucleoside-diphosphate kinase: ndk.

Lipoic acid biosynthesis, plants and bacteria, octanoyl-ACP => dihydrolipoyl-E2/H (module M00881, complete in this genome)
1. Octanoyl-[acp] => [Lipoyl-carrier protein E2]-N6-octanoyl-L-lysine. Octanoyl-[acp] + Lipoyl-carrier protein E2 <=> [Lipoyl-carrier protein E2]-N6-octanoyl-L-lysine + Acyl-carrier protein (R12427, EC 2.3.1.181). Catalysed by lipoyl(octanoyl) transferase: lipB (PA14_12120).
2. [Lipoyl-carrier protein E2]-N6-octanoyl-L-lysine => Enzyme N6-(dihydrolipoyl)lysine. [Lipoyl-carrier protein E2]-N6-octanoyl-L-lysine + [Fe-S] cluster scaffold protein carrying a [4Fe-4S]2+ cluster + 2 S-Adenosyl-L-methionine + 2 Reduced [2Fe-2S] ferredoxin + 8 H+ <=> Enzyme N6-(dihydrolipoyl)lysine + [Fe-S] cluster scaffold protein + 2 Hydrogen sulfide + 4 Fe2+ + 2 L-Methionine + 2 5'-Deoxyadenosine + 2 Oxidized [2Fe-2S] ferredoxin (R12423, EC 2.8.1.8). Catalysed by lipoyl synthase: lis (PA14_12130).
3. From the substrate of step 1: Octanoyl-[acp] => [Glycine cleavage system H]-N6-octanoyl-L-lysine. Octanoyl-[acp] + Glycine cleavage system H <=> [Glycine cleavage system H]-N6-octanoyl-L-lysine + Acyl-carrier protein (R12428, EC 2.3.1.181). Catalysed by lipoyl(octanoyl) transferase: lipB.
4. [Glycine cleavage system H]-N6-octanoyl-L-lysine => Dihydrolipoylprotein. [Glycine cleavage system H]-N6-octanoyl-L-lysine + [Fe-S] cluster scaffold protein carrying a [4Fe-4S]2+ cluster + 2 S-Adenosyl-L-methionine + 2 Reduced [2Fe-2S] ferredoxin + 8 H+ <=> Dihydrolipoylprotein + [Fe-S] cluster scaffold protein + 2 Hydrogen sulfide + 4 Fe2+ + 2 L-Methionine + 2 5'-Deoxyadenosine + 2 Oxidized [2Fe-2S] ferredoxin (R12424, EC 2.8.1.8). Catalysed by lipoyl synthase: lis.

Glutathione biosynthesis, glutamate => glutathione (module M00118, complete in this genome)
1. L-Glutamate => gamma-L-Glutamyl-L-cysteine. ATP + L-Glutamate + L-Cysteine <=> ADP + Orthophosphate + gamma-L-Glutamyl-L-cysteine (R00894, EC 6.3.2.2). Catalysed by glutamate---cysteine ligase: gshA (PA14_68730).
2. gamma-L-Glutamyl-L-cysteine => Glutathione. ATP + gamma-L-Glutamyl-L-cysteine + Glycine <=> ADP + Orthophosphate + Glutathione (R00497, EC 6.3.2.3). Catalysed by glutathione synthase: gshB (PA14_05310).

Cobalamin biosynthesis, anaerobic, uroporphyrinogen III => sirohydrochlorin => cobyrinate a,c-diamide (module M00924, partly present)
1. Uroporphyrinogen III => Precorrin 2. Reaction R03194 (cysG, nirE, cobA, hemX), as in step 6 of module M00846.
2. Precorrin 2 => Sirohydrochlorin. Reaction R03947 (cysG), as in step 7 of module M00846.
3. Sirohydrochlorin => Cobalt-sirohydrochlorin. Reaction R05807. No gene is listed for this step.
4. Cobalt-sirohydrochlorin => Cobalt-factor III. Cobalt-sirohydrochlorin + S-Adenosyl-L-methionine <=> Cobalt-factor III + S-Adenosyl-L-homocysteine (R05808, EC 2.1.1.151). Catalysed by precorrin-2/cobalt-factor-2 C20-methyltransferase: cobI (PA14_26510).
5. Cobalt-factor III => Cobalt-precorrin 4. S-Adenosyl-L-methionine + Cobalt-factor III + Reduced acceptor <=> S-Adenosyl-L-homocysteine + Cobalt-precorrin 4 + Acceptor (R11580, EC 2.1.1.272). Catalysed by cobalt-precorrin 5A hydrolase / cobalt-factor III methyltransferase / precorrin-3B C17-methyltransferase: cobJ (PA14_26530).
6. Cobalt-precorrin 4 => Cobalt-precorrin 5A. Cobalt-precorrin 4 + S-Adenosyl-L-methionine <=> Cobalt-precorrin 5A + S-Adenosyl-L-homocysteine (R05810, EC 2.1.1.271). Catalysed by precorrin-4/cobalt-precorrin-4 C11-methyltransferase: cobM (PA14_25920).
7. Cobalt-precorrin 5A => Cobalt-precorrin 5B. Cobalt-precorrin 5A + H2O <=> Cobalt-precorrin 5B + Acetaldehyde (R07772, EC 3.7.1.12). Catalysed by cobalt-precorrin 5A hydrolase: PA14_25930; cobalt-precorrin 5A hydrolase / cobalt-factor III methyltransferase / precorrin-3B C17-methyltransferase: cobJ.
8. Cobalt-precorrin 5B => Cobalt-precorrin 6. Cobalt-precorrin 5B + S-Adenosyl-L-methionine <=> Cobalt-precorrin 6 + S-Adenosyl-L-homocysteine (R07773, EC 2.1.1.195). Catalysed by cobalt-precorrin-5B (C1)-methyltransferase: cbiD (PA14_26470).
9. Cobalt-precorrin 6 => Cobalt-dihydro-precorrin 6. Cobalt-precorrin 6 + NADH + H+ <=> Cobalt-dihydro-precorrin 6 + NAD+ (R05812, EC 1.3.1.106). Catalysed by precorrin-6A/cobalt-precorrin-6A reductase: cobK (PA14_26460).
10. Cobalt-dihydro-precorrin 6 => Cobalt-precorrin 7. Cobalt-dihydro-precorrin 6 + S-Adenosyl-L-methionine <=> Cobalt-precorrin 7 + S-Adenosyl-L-homocysteine + CO2 (R07774, EC 2.1.1.196). Catalysed by precorrin-6B C5,15-methyltransferase / cobalt-precorrin-6B C5,C15-methyltransferase: cobL (PA14_26480).
11. Cobalt-precorrin 7 => Cobalt-precorrin 8. Cobalt-precorrin 7 + S-Adenosyl-L-methionine <=> Cobalt-precorrin 8 + S-Adenosyl-L-homocysteine (R07775, EC 2.1.1.289). Catalysed by precorrin-6B C5,15-methyltransferase / cobalt-precorrin-6B C5,C15-methyltransferase: cobL.
12. Cobalt-precorrin 8 <=> Cobyrinate (R05814, EC 5.4.99.60). Catalysed by precorrin-8X/cobalt-precorrin-8 methylmutase: cobH (PA14_26500).
13. Cobyrinate => Cob(II)yrinate a,c diamide. Cobyrinate + 2 L-Glutamine + 2 ATP + 2 H2O <=> Cob(II)yrinate a,c diamide + 2 L-Glutamate + 2 ADP + 2 Orthophosphate (R05815, EC 6.3.5.11). Catalysed by cobyrinic acid a,c-diamide synthase: cobB (PA14_47760).

Cobalamin biosynthesis, aerobic, uroporphyrinogen III => precorrin 2 => cobyrinate a,c-diamide (module M00925, partly present)
1. Uroporphyrinogen III => Precorrin 2. Reaction R03194 (cysG, nirE, cobA, hemX), as in step 6 of module M00846.
2. Precorrin 2 => Precorrin 3A. S-Adenosyl-L-methionine + Precorrin 2 <=> S-Adenosyl-L-homocysteine + Precorrin 3A + H+ (R03948, EC 2.1.1.130). Catalysed by precorrin-2/cobalt-factor-2 C20-methyltransferase: cobI.
3. Precorrin 3A => Precorrin 3B. Precorrin 3A + Oxygen + NADH + H+ <=> Precorrin 3B + NAD+ + H2O (R05217, EC 1.14.13.83). Catalysed by precorrin-3B synthase: PA14_26485.
4. Precorrin 3B => Precorrin 4. S-Adenosyl-L-methionine + Precorrin 3B <=> S-Adenosyl-L-homocysteine + Precorrin 4 (R05180, EC 2.1.1.131). Catalysed by cobalt-precorrin 5A hydrolase / cobalt-factor III methyltransferase / precorrin-3B C17-methyltransferase: cobJ.
5. Precorrin 4 => Precorrin 5. S-Adenosyl-L-methionine + Precorrin 4 <=> S-Adenosyl-L-homocysteine + Precorrin 5 (R05181, EC 2.1.1.133). Catalysed by precorrin-4/cobalt-precorrin-4 C11-methyltransferase: cobM.
6. Precorrin 5 => Precorrin 6X. Reaction R05219. No gene is listed for this step.
7. Precorrin 6X => Precorrin 6Y. Precorrin 6Y + NADP+ <=> Precorrin 6X + NADPH + H+ (R05150, EC 1.3.1.54). Catalysed by precorrin-6A/cobalt-precorrin-6A reductase: cobK.
8. Precorrin 6Y => Precorrin 8X. 2 S-Adenosyl-L-methionine + Precorrin 6Y <=> 2 S-Adenosyl-L-homocysteine + Precorrin 8X + CO2 (R05149, EC 2.1.1.132). Catalysed by precorrin-6B C5,15-methyltransferase / cobalt-precorrin-6B C5,C15-methyltransferase: cobL.
9. Precorrin 8X <=> Hydrogenobyrinate (R05177, EC 5.4.99.61). Catalysed by precorrin-8X/cobalt-precorrin-8 methylmutase: cobH.
10. Hydrogenobyrinate => Hydrogenobyrinate a,c diamide. Hydrogenobyrinate + 2 L-Glutamine + 2 ATP + 2 H2O <=> Hydrogenobyrinate a,c diamide + 2 Orthophosphate + 2 L-Glutamate + 2 ADP (R05224, EC 6.3.5.9). Catalysed by cobyrinic acid a,c-diamide synthase: cobB.
11. Hydrogenobyrinate a,c diamide => Cob(II)yrinate a,c diamide. Hydrogenobyrinate a,c diamide + Cobalt ion + ATP + H2O <=> Cob(II)yrinate a,c diamide + Orthophosphate + ADP + H+ (R05227, EC 6.6.1.2). Catalysed by cobaltochelatase CobN: cobN (PA14_25970), PA14_39640.

Thiamine biosynthesis, prokaryotes, AIR (+ DXP/glycine) => TMP/TPP (module M00895, partly present)
1. Sulfur-carrier protein => Adenylyl-[sulfur-carrier protein]. Reaction R07459. No gene is listed for this step.
2. Adenylyl-[sulfur-carrier protein] => Thiocarboxy-[sulfur-carrier protein]. [Enzyme]-S-sulfanylcysteine + Adenylyl-[sulfur-carrier protein] + Reduced acceptor <=> AMP + Thiocarboxy-[sulfur-carrier protein] + [Enzyme]-cysteine + Acceptor (R07461, EC 2.8.1.4). Catalysed by tRNA uracil 4-sulfurtransferase: thiI (PA14_67580).
3. New starting compound: Glycine => Iminoglycine. Glycine + Oxygen <=> Iminoglycine + Hydrogen peroxide (R07463, EC 1.4.3.19). Catalysed by glycine oxidase: PA14_60270.
4. 1-Deoxy-D-xylulose 5-phosphate + Iminoglycine + Thiocarboxy-[sulfur-carrier protein] => 2-[(2R,5Z)-2-Carboxy-4-methylthiazol-5(2H)-ylidene]ethyl phosphate. 1-Deoxy-D-xylulose 5-phosphate + Iminoglycine + Thiocarboxy-[sulfur-carrier protein] <=> 2-[(2R,5Z)-2-Carboxy-4-methylthiazol-5(2H)-ylidene]ethyl phosphate + Sulfur-carrier protein + 2 H2O (R10247, EC 2.8.1.10). Catalysed by thiazole synthase: thiG (PA14_04980).
5. 2-[(2R,5Z)-2-Carboxy-4-methylthiazol-5(2H)-ylidene]ethyl phosphate => 2-(2-Carboxy-4-methylthiazol-5-yl)ethyl phosphate. Reaction R09977. No gene is listed for this step.
6. New starting compound: Aminoimidazole ribotide => 4-Amino-2-methyl-5-(phosphooxymethyl)pyrimidine. Aminoimidazole ribotide + S-Adenosyl-L-methionine <=> 4-Amino-2-methyl-5-(phosphooxymethyl)pyrimidine + 5'-Deoxyadenosine + L-Methionine + Formate + CO (R03472, EC 4.1.99.17). Catalysed by phosphomethylpyrimidine synthase: thiC (PA14_65740).
7. 4-Amino-2-methyl-5-(phosphooxymethyl)pyrimidine => 4-Amino-5-hydroxymethyl-2-methylpyrimidine diphosphate. ATP + 4-Amino-2-methyl-5-(phosphooxymethyl)pyrimidine <=> ADP + 4-Amino-5-hydroxymethyl-2-methylpyrimidine diphosphate (R04509, EC 2.7.4.7). Catalysed by hydroxymethylpyrimidine/phosphomethylpyrimidine kinase: thiD (PA14_12410).
8. 4-Amino-5-hydroxymethyl-2-methylpyrimidine diphosphate + 2-(2-Carboxy-4-methylthiazol-5-yl)ethyl phosphate => Thiamin monophosphate. 4-Amino-5-hydroxymethyl-2-methylpyrimidine diphosphate + 2-(2-Carboxy-4-methylthiazol-5-yl)ethyl phosphate <=> Thiamin monophosphate + Diphosphate + CO2 (R10712, EC 2.5.1.3). Catalysed by thiamine-phosphate pyrophosphorylase: thiE (PA14_12400).
9. Thiamin monophosphate => Thiamin diphosphate. ATP + Thiamin monophosphate <=> ADP + Thiamin diphosphate (R00617, EC 2.7.4.16). Catalysed by thiamine-monophosphate kinase: thiL (PA14_11460).

De novo pyrimidine biosynthesis, glutamine (+ PRPP) => UMP (module M00051, partly present)
1. L-Glutamine => Carbamoyl phosphate. 2 ATP + L-Glutamine + HCO3- + H2O <=> 2 ADP + Orthophosphate + L-Glutamate + Carbamoyl phosphate (R00575, EC 6.3.5.5). Catalysed by carbamoyl-phosphate synthase large subunit: carB (PA14_62910); carbamoyl-phosphate synthase small subunit: carA (PA14_62930).
2. Carbamoyl phosphate => N-Carbamoyl-L-aspartate. Carbamoyl phosphate + L-Aspartate <=> Orthophosphate + N-Carbamoyl-L-aspartate (R01397, EC 2.1.3.2). Catalysed by aspartate carbamoyltransferase catalytic subunit: pyrB (PA14_05260).
3. N-Carbamoyl-L-aspartate => (S)-Dihydroorotate. (S)-Dihydroorotate + H2O <=> N-Carbamoyl-L-aspartate (R01993, EC 3.5.2.3). Catalysed by dihydroorotase: pyrC (PA14_05250), pyrC (PA14_18710), pyrQ (PA14_73070).
4. (S)-Dihydroorotate => Orotate. (S)-Dihydroorotate + Quinone <=> Orotate + Hydroquinone (R01868, EC 1.3.5.2). Catalysed by dihydroorotate dehydrogenase: pyrD (PA14_24640).
5. Orotate + 5-Phospho-alpha-D-ribose 1-diphosphate => Orotidine 5'-phosphate. Orotidine 5'-phosphate + Diphosphate <=> Orotate + 5-Phospho-alpha-D-ribose 1-diphosphate (R01870, EC 2.4.2.10). Catalysed by orotate phosphoribosyltransferase: pyrE (PA14_70370).
6. Orotidine 5'-phosphate => UMP. Orotidine 5'-phosphate <=> UMP + CO2 (R00965, EC 4.1.1.23). Catalysed by orotidine-5'-phosphate decarboxylase: pyrF (PA14_26890).

NAD biosynthesis, tryptophan => quinolinate => NAD (module M00912, partly present)
1. L-Tryptophan => L-Formylkynurenine. L-Tryptophan + Oxygen <=> L-Formylkynurenine (R00678, EC 1.13.11.11). Catalysed by tryptophan 2,3-dioxygenase: PA14_30750.
2. L-Formylkynurenine => L-Kynurenine. L-Formylkynurenine + H2O <=> Formate + L-Kynurenine (R01959, EC 3.5.1.9). Catalysed by arylformamidase: kynB (PA14_37590).
3. L-Kynurenine => 3-Hydroxy-L-kynurenine. Reaction R01960. No gene is listed for this step.
4. 3-Hydroxy-L-kynurenine => 3-Hydroxyanthranilate. 3-Hydroxy-L-kynurenine + H2O <=> 3-Hydroxyanthranilate + L-Alanine (R02668, EC 3.7.1.3). Catalysed by kynureninase: PA14_37610.
5. 3-Hydroxyanthranilate => 2-Amino-3-carboxymuconate semialdehyde. Reaction R02665. No gene is listed for this step.
6. 2-Amino-3-carboxymuconate semialdehyde => Quinolinate. Quinolinate + H2O <=> 2-Amino-3-carboxymuconate semialdehyde (R04293). Non-enzymatic.
7. Quinolinate => Nicotinate D-ribonucleotide. Reaction R03348 (nadC), as in step 3 of module M00115.
8. Nicotinate D-ribonucleotide => Deamino-NAD+. Reaction R03005 (nadD), as in step 4 of module M00115.
9. Deamino-NAD+ => NAD+. Reaction R00189 (nadE), as in step 5 of module M00115.

C1-unit interconversion, prokaryotes (module M00140, partly present)
1. Tetrahydrofolate => 5,10-Methylenetetrahydrofolate. 5,10-Methylenetetrahydrofolate + Glycine + H2O <=> Tetrahydrofolate + L-Serine (R00945, EC 2.1.2.1). Catalysed by glycine hydroxymethyltransferase: glyA2 (PA14_33010), glyA (PA14_60890), glyA1 (PA14_71460).
2. 5,10-Methylenetetrahydrofolate <=> 5,10-Methenyltetrahydrofolate. 5,10-Methylenetetrahydrofolate + NADP+ <=> 5,10-Methenyltetrahydrofolate + NADPH (R01220, EC 1.5.1.5). Catalysed by methylenetetrahydrofolate dehydrogenase (NADP+) / methenyltetrahydrofolate cyclohydrolase: folD (PA14_41350).
3. 5,10-Methenyltetrahydrofolate <=> 10-Formyltetrahydrofolate. 5,10-Methenyltetrahydrofolate + H2O <=> 10-Formyltetrahydrofolate + H+ (R01655, EC 3.5.4.9). Catalysed by methylenetetrahydrofolate dehydrogenase (NADP+) / methenyltetrahydrofolate cyclohydrolase: folD.
4. 10-Formyltetrahydrofolate => Tetrahydrofolate. Reaction R00943. No gene is listed for this step.

Further reactions
- 1,4-Dihydroxy-2-naphthoyl-CoA => 1,4-Dihydroxy-2-naphthoate. 1,4-Dihydroxy-2-naphthoyl-CoA + H2O <=> 1,4-Dihydroxy-2-naphthoate + CoA (R07262, EC 3.1.2.28). Catalysed by 1,4-dihydroxy-2-naphthoyl-CoA hydrolase: PA14_43600.
- Demethylmenaquinol => Menaquinol. Demethylmenaquinol + S-Adenosyl-L-methionine <=> Menaquinol + S-Adenosyl-L-homocysteine (R09736, EC 2.1.1.163). Catalysed by demethylmenaquinone methyltransferase / 2-methoxy-6-polyprenyl-1,4-benzoquinol methylase: ubiE.
- Coproporphyrin III => Fe-coproporphyrin III. Fe-coproporphyrin III + 2 H+ <=> Coproporphyrin III + Fe2+ (R11329, EC 4.99.1.9). Catalysed by protoporphyrin/coproporphyrin ferrochelatase: hemH.
- D-Glucose 1-phosphate => UDP-glucose. UTP + D-Glucose 1-phosphate <=> Diphosphate + UDP-glucose (R00289, EC 2.7.7.9). Catalysed by UTP--glucose-1-phosphate uridylyltransferase: galU (PA14_38350).
- UDP-glucose => UDP-glucuronate. UDP-glucose + H2O + 2 NAD+ <=> UDP-glucuronate + 2 NADH + 2 H+ (R00286, EC 1.1.1.22). Catalysed by UDPglucose 6-dehydrogenase: PA14_18300, ugd (PA14_38360).
- Thiamin monophosphate => Thiamine. Thiamin monophosphate + H2O <=> Thiamine + Orthophosphate (R02135, EC 3.1.3.1). Catalysed by alkaline phosphatase: phoA.
- 3-Aminopropanal => beta-Alanine. 3-Aminopropanal + NAD+ + H2O <=> beta-Alanine + NADH + H+ (R00904, EC 1.2.1.3). Catalysed by aldehyde dehydrogenase (NAD+): pchA (PA14_64740).
- 8-Amino-7-(carboxyamino)nonanoate => Dethiobiotin. 8-Amino-7-(carboxyamino)nonanoate + ATP <=> Dethiobiotin + ADP + Orthophosphate (R12934, EC 6.3.3.3). Catalysed by dethiobiotin synthetase: bioD.
- Siroheme => 12,18-Didecarboxysiroheme. Siroheme <=> 12,18-Didecarboxysiroheme + 2 CO2 (R12000, EC 4.1.1.111). Catalysed by siroheme decarboxylase: nirH (PA14_06680), nirG (PA14_06690), nirL (PA14_06700), nirD (PA14_06710).
- Chorismate => 4-Amino-4-deoxychorismate. Chorismate + L-Glutamine <=> 4-Amino-4-deoxychorismate + L-Glutamate (R01716, EC 2.6.1.85). Catalysed by para-aminobenzoate synthetase component I: pabB (PA14_41820).
- 4-Amino-4-deoxychorismate => 4-Aminobenzoate. 4-Amino-4-deoxychorismate <=> 4-Aminobenzoate + Pyruvate (R05553, EC 4.1.3.38). Catalysed by 4-amino-4-deoxychorismate lyase: pabC (PA14_25710).
- Phylloquinone => Phylloquinol. Phylloquinone + NADH + H+ <=> Phylloquinol + NAD+ (R03816, EC 1.6.5.2). Catalysed by NAD(P)H dehydrogenase (quinone): PA14_48440, PA14_53230, PA14_65760; NAD(P)H dehydrogenase (quinone): wrbA (PA14_22540), wrbA (PA14_51990).
- Heme => Heme O. Heme + H2O + trans,trans-Farnesyl diphosphate <=> Heme O + Diphosphate (R07411, EC 2.5.1.141). Catalysed by heme o synthase: ctaB (PA14_01380), cyoE (PA14_47150).
- Heme O => Heme A. Heme O + H2O + 2 Acceptor <=> Heme A + 2 Reduced acceptor (R07412, EC 1.17.99.9). Catalysed by heme a synthase: ctaA (PA14_01360).
- GTP => 7,8-Dihydroneopterin 3'-triphosphate. GTP + H2O <=> 7,8-Dihydroneopterin 3'-triphosphate + Formate (R00424, EC 3.5.4.16). Catalysed by GTP cyclohydrolase IA: folE1, folE2; GTP cyclohydrolase IB: PA14_73050.
- 7,8-Dihydroneopterin 3'-triphosphate => 6-Pyruvoyltetrahydropterin. 7,8-Dihydroneopterin 3'-triphosphate <=> 6-Pyruvoyltetrahydropterin + Triphosphate (R04286, EC 4.2.3.12). Catalysed by 6-pyruvoyltetrahydropterin/6-carboxytetrahydropterin synthase: ptpS (PA14_29600).
- 4-Methyl-5-(2-phosphooxyethyl)thiazole + 4-Amino-5-hydroxymethyl-2-methylpyrimidine diphosphate => Thiamin monophosphate. 4-Amino-5-hydroxymethyl-2-methylpyrimidine diphosphate + 4-Methyl-5-(2-phosphooxyethyl)thiazole <=> Diphosphate + Thiamin monophosphate (R03223, EC 2.5.1.3). Catalysed by thiamine-phosphate pyrophosphorylase: thiE.
- Menaquinone => Menaquinol. Menaquinone + H+ + NADH <=> Menaquinol + NAD+ (R02964, EC 1.6.5.2). Catalysed by NAD(P)H dehydrogenase (quinone): PA14_48440, PA14_53230, PA14_65760; NAD(P)H dehydrogenase (quinone): wrbA.
- NAD+ => NADP+. ATP + NAD+ <=> ADP + NADP+ (R00104, EC 2.7.1.23). Catalysed by NAD+ kinase: PA14_24220.
- Dihydrofolate <=> Folate. Dihydrofolate + NAD+ <=> Folate + NADH + H+ (R02235, EC 1.5.1.3). Catalysed by dihydrofolate reductase: folA.
- Folate => Tetrahydrofolate. Tetrahydrofolate + 2 NAD+ <=> Folate + 2 NADH + 2 H+ (R00937, EC 1.5.1.3). Catalysed by dihydrofolate reductase: folA.
- Tetrahydrofolate <=> THF-L-glutamate. ATP + Tetrahydrofolate + L-Glutamate <=> ADP + Orthophosphate + THF-L-glutamate (R00942, EC 6.3.2.17). Catalysed by dihydrofolate synthase / folylpolyglutamate synthase: folC.
- Folate => Tetrahydrofolate. Tetrahydrofolate + 2 NADP+ <=> Folate + 2 NADPH + 2 H+ (R00940, EC 1.5.1.3). Catalysed by dihydrofolate reductase: folA.
- Dihydrofolate <=> Folate. Dihydrofolate + NADP+ <=> Folate + NADPH + H+ (R02236, EC 1.5.1.3). Catalysed by dihydrofolate reductase: folA.
- 4-Amino-5-hydroxymethyl-2-methylpyrimidine => 4-Amino-2-methyl-5-(phosphooxymethyl)pyrimidine. ATP + 4-Amino-5-hydroxymethyl-2-methylpyrimidine <=> ADP + 4-Amino-2-methyl-5-(phosphooxymethyl)pyrimidine (R03471, EC 2.7.1.49). Catalysed by hydroxymethylpyrimidine/phosphomethylpyrimidine kinase: thiD.
- Enzyme N6-(dihydrolipoyl)lysine <=> Enzyme N6-(lipoyl)lysine. Enzyme N6-(dihydrolipoyl)lysine + NAD+ <=> Enzyme N6-(lipoyl)lysine + NADH + H+ (R07618, EC 1.8.1.4). Catalysed by dihydrolipoyl dehydrogenase: lpdV (PA14_35490), lpdG (PA14_43970), lpd3 (PA14_63850).
- Pyridoxal <=> Pyridoxal phosphate. ATP + Pyridoxal <=> ADP + Pyridoxal phosphate (R00174, EC 2.7.1.35). Catalysed by pyridoxine kinase: pdxY (PA14_72780).
- L-Methionine => S-Adenosyl-L-methionine. Orthophosphate + Diphosphate + S-Adenosyl-L-methionine <=> ATP + L-Methionine + H2O (R00177, EC 2.5.1.6). Catalysed by S-adenosylmethionine synthetase: metK (PA14_07090).
- Nicotinamide => Nicotinate. Nicotinamide + H2O <=> Nicotinate + Ammonia (R01268, EC 3.5.1.19). Catalysed by nicotinamidase/pyrazinamidase: pncA (PA14_64950).
- Nicotinate => Nicotinate D-ribonucleotide. Nicotinate D-ribonucleotide + Diphosphate + ADP + Orthophosphate <=> Nicotinate + 5-Phospho-alpha-D-ribose 1-diphosphate + ATP + H2O + H+ (R01724, EC 6.3.4.21). Catalysed by nicotinate phosphoribosyltransferase: pncB2 (PA14_56900), pncB1 (PA14_64960).
- Cob(I)alamin => Cobamide coenzyme. ATP + Cob(I)alamin <=> Triphosphate + Cobamide coenzyme (R01492, EC 2.5.1.17). Catalysed by cob(I)alamin adenosyltransferase: PA14_57180; cob(I)alamin adenosyltransferase: cobO.
- Pyridoxine <=> Pyridoxine phosphate. ATP + Pyridoxine <=> ADP + Pyridoxine phosphate (R01909, EC 2.7.1.35). Catalysed by pyridoxine kinase: pdxY.
- 3-(4-Hydroxyphenyl)pyruvate => Homogentisate. 3-(4-Hydroxyphenyl)pyruvate + Oxygen <=> Homogentisate + CO2 (R02521, EC 1.13.11.27). Catalysed by 4-hydroxyphenylpyruvate dioxygenase: hpd (PA14_53070).
- L-Cysteine => [Enzyme]-S-sulfanylcysteine. [Enzyme]-cysteine + L-Cysteine <=> [Enzyme]-S-sulfanylcysteine + L-Alanine (R07460, EC 2.8.1.7). Catalysed by cysteine desulfurase: iscS (PA14_14730), iscS (PA14_37830).
- Reduced FMN => Dimethylbenzimidazole. Reduced FMN + Oxygen <=> Dimethylbenzimidazole + D-Erythrose 4-phosphate + H2O (R09083, EC 1.13.11.79). Catalysed by 5,6-dimethylbenzimidazole synthase: PA14_47750.
- 7,8-Dihydrobiopterin => Tetrahydrobiopterin. Tetrahydrobiopterin + NADP+ <=> 7,8-Dihydrobiopterin + NADPH + H+ (R11765, EC 1.5.1.3). Catalysed by dihydrofolate reductase: folA.
- THF-polyglutamate <=> THF-polyglutamate. ATP + THF-polyglutamate(n) + L-Glutamate <=> ADP + Orthophosphate + THF-polyglutamate(n+1) (R04241, EC 6.3.2.17). Catalysed by dihydrofolate synthase / folylpolyglutamate synthase: folC.

Other genes on the map
- PA14_13320: Putative lipid carrier protein [K24843]

Modules complete in this genome
- Riboflavin biosynthesis, plants and bacteria, GTP => riboflavin/FMN/FAD (M00125)
- Tetrahydrofolate biosynthesis, GTP => THF (M00126)
- Adenine ribonucleotide biosynthesis, IMP => ADP,ATP (M00049)
- Pyrimidine ribonucleotide biosynthesis, UMP => UDP/UTP,CDP/CTP (M00052)
- NAD biosynthesis, aspartate => quinolinate => NAD (M00115)
- Ubiquinone biosynthesis, prokaryotes, chorismate (+ polyprenyl-PP) => ubiquinol (M00117)
- Glutathione biosynthesis, glutamate => glutathione (M00118)
- Pantothenate biosynthesis, valine/L-aspartate => pantothenate (M00119)
- Coenzyme A biosynthesis, pantothenate => CoA (M00120)
- Heme biosynthesis, plants and bacteria, glutamate => heme (M00121)
- Cobalamin biosynthesis, cobyrinate a,c-diamide => cobalamin (M00122)
- Biotin biosynthesis, pimeloyl-ACP/CoA => biotin (M00123)
- Pyridoxal phosphate biosynthesis, erythrose-4P => pyridoxal-P (M00124)
- Pimeloyl-ACP biosynthesis, BioC-BioH pathway, malonyl-ACP => pimeloyl-ACP (M00572)
- Siroheme biosynthesis, glutamyl-tRNA => siroheme (M00846)
- Lipoic acid biosynthesis, plants and bacteria, octanoyl-ACP => dihydrolipoyl-E2/H (M00881)
- Molybdenum cofactor biosynthesis, GTP => molybdenum cofactor (M00880)
- Ubiquinone biosynthesis, O2-independent, prokaryotes, chorismate (+ polyprenyl-PP) => ubiquinol (M00989)
